A KEGG organism pathway
Organism: Faecalibacterium prausnitzii L2-6 (Prokaryotes > Bacteria > Clostridia > Faecalibacterium)
Derived from the reference map by orthology, which does not show that the pathway is active here.

## Reaction sequence 1
(1) alpha-D-Glucose => alpha-D-Glucose 6-phosphate. ATP + alpha-D-Glucose <=> ADP + alpha-D-Glucose 6-phosphate (R01786, EC 2.7.1.2). Catalysed by glucokinase: FP2_31340.
(2) alpha-D-Glucose 6-phosphate <=> D-Fructose 6-phosphate (R13199, EC 5.3.1.9). Catalysed by glucose-6-phosphate isomerase: FP2_02620.
(3) D-Fructose 6-phosphate => D-Fructose 1,6-bisphosphate. ATP + D-Fructose 6-phosphate <=> ADP + D-Fructose 1,6-bisphosphate (R00756, EC 2.7.1.11). Catalysed by 6-phosphofructokinase 1: FP2_07600; ATP-dependent phosphofructokinase / diphosphate-dependent phosphofructokinase: FP2_05410, FP2_05420, FP2_26310.
(4) D-Fructose 1,6-bisphosphate <=> Glycerone phosphate + D-Glyceraldehyde 3-phosphate (R01068, EC 4.1.2.13). Catalysed by fructose-bisphosphate aldolase, class II: FP2_25510.
(5) Glycerone phosphate <=> D-Glyceraldehyde 3-phosphate. D-Glyceraldehyde 3-phosphate <=> Glycerone phosphate (R01015, EC 5.3.1.1). Catalysed by triosephosphate isomerase (TIM): FP2_02560.
(6) D-Glyceraldehyde 3-phosphate <=> 3-Phospho-D-glyceroyl phosphate. D-Glyceraldehyde 3-phosphate + Orthophosphate + NAD+ <=> 3-Phospho-D-glyceroyl phosphate + NADH + H+ (R01061, EC 1.2.1.12). Catalysed by glyceraldehyde 3-phosphate dehydrogenase (phosphorylating): FP2_02530.
(7) 3-Phospho-D-glyceroyl phosphate <=> 3-Phospho-D-glycerate. ATP + 3-Phospho-D-glycerate <=> ADP + 3-Phospho-D-glyceroyl phosphate (R01512, EC 2.7.2.3). Catalysed by phosphoglycerate kinase: FP2_02550.
(8) 3-Phospho-D-glycerate <=> 2-Phospho-D-glycerate. 2-Phospho-D-glycerate <=> 3-Phospho-D-glycerate (R01518, EC 5.4.2.12). Catalysed by 2,3-bisphosphoglycerate-independent phosphoglycerate mutase: FP2_02570.
(9) 2-Phospho-D-glycerate <=> Phosphoenolpyruvate. 2-Phospho-D-glycerate <=> Phosphoenolpyruvate + H2O (R00658, EC 4.2.1.11). Catalysed by enolase 1/2/3: FP2_24770.
(10) Phosphoenolpyruvate => Pyruvate. ATP + Pyruvate <=> ADP + Phosphoenolpyruvate (R00200, EC 2.7.1.40). Catalysed by pyruvate kinase: FP2_09760.

## Reaction sequence 2
(1) Oxaloacetate => Phosphoenolpyruvate. ATP + Oxaloacetate <=> ADP + Phosphoenolpyruvate + CO2 (R00341, EC 4.1.1.49). Catalysed by phosphoenolpyruvate carboxykinase (ATP): FP2_13680.
(2) Phosphoenolpyruvate <=> 2-Phospho-D-glycerate. Reaction R00658 (FP2_24770), as in step 9 of reaction sequence 1.
(3) 2-Phospho-D-glycerate <=> 3-Phospho-D-glycerate. Reaction R01518 (FP2_02570), as in step 8 of reaction sequence 1.
(4) 3-Phospho-D-glycerate <=> 3-Phospho-D-glyceroyl phosphate. Reaction R01512 (FP2_02550), as in step 7 of reaction sequence 1.
(5) 3-Phospho-D-glyceroyl phosphate <=> D-Glyceraldehyde 3-phosphate. Reaction R01061 (FP2_02530), as in step 6 of reaction sequence 1.
(6) D-Glyceraldehyde 3-phosphate <=> Glycerone phosphate. Reaction R01015 (FP2_02560), as in step 5 of reaction sequence 1.
(7) Glycerone phosphate + D-Glyceraldehyde 3-phosphate <=> D-Fructose 1,6-bisphosphate. Reaction R01068 (FP2_25510), as in step 4 of reaction sequence 1.
(8) D-Fructose 1,6-bisphosphate => D-Fructose 6-phosphate. D-Fructose 1,6-bisphosphate + H2O <=> D-Fructose 6-phosphate + Orthophosphate (R00762, EC 3.1.3.11). Catalysed by fructose-1,6-bisphosphatase III: FP2_18140.

## Further reactions
* Pyruvate <=> Acetyl-CoA. 2 Reduced ferredoxin + Acetyl-CoA + CO2 + 2 H+ <=> 2 Oxidized ferredoxin + Pyruvate + CoA (R01196, EC 1.2.7.1). Catalysed by pyruvate-ferredoxin/flavodoxin oxidoreductase: FP2_19990.
* alpha-D-Glucose <=> beta-D-Glucose (R01602, EC 5.1.3.3). Catalysed by aldose 1-epimerase: FP2_19850.
* beta-D-Glucose => beta-D-Glucose 6-phosphate. ATP + beta-D-Glucose <=> ADP + beta-D-Glucose 6-phosphate (R01600, EC 2.7.1.2). Catalysed by glucokinase: FP2_31340.
* alpha-D-Glucose 6-phosphate <=> beta-D-Glucose 6-phosphate (R02739, EC 5.3.1.9). Catalysed by glucose-6-phosphate isomerase: FP2_02620.
* alpha-D-Glucose 6-phosphate <=> beta-D-Fructose 6-phosphate (R02740, EC 5.3.1.9). Catalysed by glucose-6-phosphate isomerase: FP2_02620.
* D-Fructose 6-phosphate <=> D-Fructose 1,6-bisphosphate. Diphosphate + D-Fructose 6-phosphate <=> Orthophosphate + D-Fructose 1,6-bisphosphate (R00764, EC 2.7.1.90). Catalysed by ATP-dependent phosphofructokinase / diphosphate-dependent phosphofructokinase: FP2_05410, FP2_05420, FP2_26310.
* Pyruvate <=> Phosphoenolpyruvate. ATP + Pyruvate + Orthophosphate <=> AMP + Phosphoenolpyruvate + Diphosphate (R00206, EC 2.7.9.1). Catalysed by pyruvate, orthophosphate dikinase: FP2_11200.
* D-Glucose 1-phosphate <=> alpha-D-Glucose 6-phosphate (R00959, EC 5.4.2.2). Catalysed by phosphoglucomutase: FP2_09940.
* D-Glucose => alpha-D-Glucose 6-phosphate. Protein N(pi)-phospho-L-histidine + D-Glucose <=> Protein histidine + alpha-D-Glucose 6-phosphate (R02738, EC 2.7.1.199). Catalysed by sugar PTS system EIIA component: FP2_25460; glucose PTS system EIICBA or EIICB component: FP2_17520.
* Salicin => Salicin 6-phosphate. Protein N(pi)-phospho-L-histidine + Salicin <=> Protein histidine + Salicin 6-phosphate (R04394, EC 2.7.1.-). Catalysed by sugar PTS system EIIA component: FP2_25460.
* Salicin 6-phosphate => beta-D-Glucose 6-phosphate. Salicin 6-phosphate + H2O <=> Salicyl alcohol + beta-D-Glucose 6-phosphate (R05134, EC 3.2.1.86). Catalysed by 6-phospho-beta-glucosidase: FP2_28840.
* Arbutin => Arbutin 6-phosphate. Protein N(pi)-phospho-L-histidine + Arbutin <=> Protein histidine + Arbutin 6-phosphate (R05132, EC 2.7.1.-). Catalysed by sugar PTS system EIIA component: FP2_25460.
* Arbutin 6-phosphate => beta-D-Glucose 6-phosphate. Arbutin 6-phosphate + H2O <=> Hydroquinone + beta-D-Glucose 6-phosphate (R05133, EC 3.2.1.86). Catalysed by 6-phospho-beta-glucosidase: FP2_28840.

## Compounds on the reference map, across all species
Pyruvate; Acetyl-CoA; D-Glucose; Acetate; Oxaloacetate; Thiamin diphosphate; Phosphoenolpyruvate; Acetaldehyde; D-Fructose 6-phosphate; D-Glucose 1-phosphate; Glycerone phosphate; D-Glyceraldehyde 3-phosphate; (S)-Lactate; 3-Phospho-D-glycerate; beta-D-Glucose; 3-Phospho-D-glyceroyl phosphate; alpha-D-Glucose; D-Fructose 1,6-bisphosphate; Ethanol; 2-Phospho-D-glycerate; alpha-D-Glucose 6-phosphate; 2,3-Bisphospho-D-glycerate; beta-D-Glucose 6-phosphate; Salicin; 2-(alpha-Hydroxyethyl)thiamine diphosphate; Arbutin; Arbutin 6-phosphate; Salicin 6-phosphate; Enzyme N6-(lipoyl)lysine; Enzyme N6-(dihydrolipoyl)lysine; [Dihydrolipoyllysine-residue acetyltransferase] S-acetyldihydrolipoyllysine

The pathway described above: Glycolysis / Gluconeogenesis - Faecalibacterium prausnitzii L2-6
KEGG pathway fpr00010
Class: Metabolism > Carbohydrate metabolism

Glycolysis is the process of converting glucose into pyruvate and generating small amounts of ATP (energy) and NADH (reducing power). It is a central pathway that produces important precursor metabolites: six-carbon compounds of glucose-6P and fructose-6P and three-carbon compounds of glycerone-P, glyceraldehyde-3P, glycerate-3P, phosphoenolpyruvate, and pyruvate. Acetyl-CoA, another important precursor metabolite, is produced by oxidative decarboxylation of pyruvate. When the enzyme genes of this pathway are examined in completely sequenced genomes, the reaction steps of three-carbon compounds from glycerone-P to pyruvate form a conserved core module, which is found in almost all organisms and which sometimes contains operon structures in bacterial genomes. Gluconeogenesis is a synthesis pathway of glucose from noncarbohydrate precursors. It is essentially a reversal of glycolysis with minor variations of alternative paths.

## Modules complete in this genome
* Glycolysis, core module involving three-carbon compounds (M00002)
* Gluconeogenesis, oxaloacetate => fructose-6P (M00003)
* Glycolysis (Embden-Meyerhof pathway), glucose => pyruvate (M00001)
* Pyruvate oxidation, pyruvate => acetyl-CoA (M00307)

## Related pathways
* Citrate cycle (TCA cycle); Pentose phosphate pathway; Starch and sucrose metabolism; Pyruvate metabolism; Propanoate metabolism; Carbon fixation by Calvin cycle
